A KEGG organism pathway
Organism: Bacillus velezensis UCMB5033 (Prokaryotes > Bacteria > Bacilli > Bacillus)
The steps and any description are KEGG's general ones. This genome's genes are matched to them by orthology.

Reaction sequence 1:
1) L-Glutamate => N-Acetyl-L-glutamate. Acetyl-CoA + L-Glutamate <=> CoA + N-Acetyl-L-glutamate (R00259, EC 2.3.1.1). Catalysed by glutamate N-acetyltransferase / amino-acid N-acetyltransferase: argJ (RBAU_1080).
2) N-Acetyl-L-glutamate => N-Acetyl-L-glutamate 5-phosphate. ATP + N-Acetyl-L-glutamate <=> ADP + N-Acetyl-L-glutamate 5-phosphate (R02649, EC 2.7.2.8). Catalysed by acetylglutamate kinase: argB (RBAU_1081).
3) N-Acetyl-L-glutamate 5-phosphate => N-Acetyl-L-glutamate 5-semialdehyde. N-Acetyl-L-glutamate 5-semialdehyde + Orthophosphate + NADP+ <=> N-Acetyl-L-glutamate 5-phosphate + NADPH + H+ (R03443, EC 1.2.1.38). Catalysed by N-acetyl-gamma-glutamyl-phosphate reductase: argC (RBAU_1079).
4) N-Acetyl-L-glutamate 5-semialdehyde => N-Acetylornithine. N-Acetylornithine + 2-Oxoglutarate <=> N-Acetyl-L-glutamate 5-semialdehyde + L-Glutamate (R02283, EC 2.6.1.11). Catalysed by acetylornithine/N-succinyldiaminopimelate aminotransferase: argD (RBAU_1082).
5) N-Acetylornithine => L-Ornithine. N-Acetylornithine + H2O <=> Acetate + L-Ornithine (R00669, EC 3.5.1.16). Catalysed by acetylornithine deacetylase: yodQ (RBAU_1923). Alternatively: N-Acetylornithine + L-Glutamate <=> L-Ornithine + N-Acetyl-L-glutamate (R02282, EC 2.3.1.35). Catalysed by glutamate N-acetyltransferase / amino-acid N-acetyltransferase: argJ.

Reaction sequence 2:
1) Carbamoyl phosphate + L-Ornithine => L-Citrulline. Carbamoyl phosphate + L-Ornithine <=> Orthophosphate + L-Citrulline (R01398, EC 2.1.3.3). Catalysed by ornithine carbamoyltransferase: argF (RBAU_1085).
2) L-Citrulline + L-Aspartate => N-(L-Arginino)succinate. ATP + L-Citrulline + L-Aspartate <=> AMP + Diphosphate + N-(L-Arginino)succinate (R01954, EC 6.3.4.5). Catalysed by argininosuccinate synthase: argG (RBAU_2777).
3) N-(L-Arginino)succinate => L-Arginine + Fumarate. N-(L-Arginino)succinate <=> Fumarate + L-Arginine (R01086, EC 4.3.2.1). Catalysed by argininosuccinate lyase: argH (RBAU_2776).

Reaction sequence 3 (genes listed for only part of it):
1) Ammonia => L-Glutamine. ATP + L-Glutamate + Ammonia <=> ADP + Orthophosphate + L-Glutamine (R00253, EC 6.3.1.2). Catalysed by glutamine synthetase: glnA (RBAU_1709).
2) L-Glutamine => Carbamoyl phosphate. 2 ATP + L-Glutamine + HCO3- + H2O <=> 2 ADP + Orthophosphate + L-Glutamate + Carbamoyl phosphate (R00575, EC 6.3.5.5). Catalysed by carbamoyl-phosphate synthase large subunit: carB (RBAU_1084), pyrAB (RBAU_1511); carbamoyl-phosphate synthase small subunit: carA (RBAU_1083), pyrAA (RBAU_1510).
3) Carbamoyl phosphate => L-Citrulline. Reaction R01398 (argF), as in step 1 of reaction sequence 2.
4) L-Citrulline => N-(L-Arginino)succinate. Reaction R01954 (argG), as in step 2 of reaction sequence 2.
5) N-(L-Arginino)succinate => L-Arginine. Reaction R01086 (argH), as in step 3 of reaction sequence 2.
6) L-Arginine => CO2 + Ammonia. Reaction R13308. No gene is listed for this step.

Further reactions:
  N-Acetyl-L-citrulline => L-Citrulline. N-Acetyl-L-citrulline + H2O <=> Acetate + L-Citrulline (R09107, EC 3.5.1.16). Catalysed by acetylornithine deacetylase: yodQ.
  L-Arginine => L-Ornithine + Urea. L-Arginine + H2O <=> L-Ornithine + Urea (R00551, EC 3.5.3.1). Catalysed by arginase: argI (RBAU_3848).
  L-Glutamate <=> Ammonia. L-Glutamate + NAD+ + H2O <=> 2-Oxoglutarate + Ammonia + NADH + H+ (R00243, EC 1.4.1.2). Catalysed by glutamate dehydrogenase: gudB (RBAU_2251), rocG (RBAU_3637).
  L-Arginine <=> L-Citrulline. 2 L-Arginine + 3 Reduced flavodoxin + 4 Oxygen <=> 2 L-Citrulline + 2 Nitric oxide + 3 Oxidized flavodoxin + 4 H2O (R11711, EC 1.14.14.47). Catalysed by nitric-oxide synthase, bacterial: nosA (RBAU_0759).
  L-Glutamine => Ammonia. L-Glutamine + H2O <=> L-Glutamate + Ammonia (R00256, EC 3.5.1.2, 6.3.5.5). Catalysed by glutaminase: glsA (RBAU_0252), glsB (RBAU_1445); carbamoyl-phosphate synthase large subunit: carB, pyrAB; carbamoyl-phosphate synthase small subunit: carA, pyrAA; phosphoribosylformylglycinamidine synthase subunit PurQ / glutaminase: purQ (RBAU_0667).
  Urea => Ammonia + HCO3-. Urea + 2 H2O <=> HCO3- + 2 Ammonia (R13420, EC 3.5.1.5). Catalysed by urease subunit alpha: ureC (RBAU_3516); urease subunit beta: ureB (RBAU_3517); urease subunit gamma: ureA (RBAU_3518).
  2-Oxoglutarate => L-Glutamate. L-Aspartate + 2-Oxoglutarate <=> Oxaloacetate + L-Glutamate (R00355, EC 2.6.1.1). Catalysed by aspartate aminotransferase: aspB (RBAU_2191); aspartate aminotransferase: yhdR (RBAU_0943).

Name of this pathway: Arginine biosynthesis - Bacillus velezensis UCMB5033
KEGG pathway bama00220
Class: Metabolism > Amino acid metabolism

Modules complete in this genome:
  Ornithine biosynthesis, glutamate => ornithine (M00028)
  Arginine biosynthesis, ornithine => arginine (M00844)
